One subsystem of Lactobacillus plantarum strain NAB1 (Tjmoutinho/Lactobacillus), a genome-scale metabolic model of Lactiplantibacillus plantarum: 4 reactions and 1 gene.
The model file names no subsystems; reactions are grouped by the subsystem or pathway that their identifiers have in BiGG, VMH, KEGG or MetaCyc, so a group may be only a fragment of its pathway.

1. rxn07312, EC 2.1.1.41
   S-Adenosyl-L-methionine + Cycloartenol <=> S-Adenosyl-homocysteine + H+ + 24-Methylenecycloartanol  (cytosol)
   Genes: 1590_._226_._peg_._2036

2. S-Adenosyl-L-methionine:zymosterol C-methyltransferase, EC 2.1.1.41
   S-Adenosyl-L-methionine + Zymosterol <=> S-Adenosyl-homocysteine + H+ + Fecosterol  (cytosol)
   Genes: 1590_._226_._peg_._2036

3. (S)-2,3-Epoxysqualene mutase (cyclizing, lanosterol-forming), EC 5.4.99.7
   Lanosterol => Squalene 2,3-oxide  (cytosol)

4. squalene,NADPH:oxygen oxidoreductase (2,3-epoxidizing), EC 1.14.13.132, 1.14.99.7
   H2O + NADP + Squalene 2,3-oxide => NADPH + O2 + H+ + Supraene  (cytosol)

Subsystem: Steroid biosynthesis